One subsystem of Path2Models BMID000000142001, a genome-scale metabolic model of Vulcanisaeta moutnovskia (strain 768-28): 1 reaction and 1 gene.
The model assigns no subsystems; reactions are grouped by the KEGG pathway of their KEGG reaction, so a group may be only a fragment of its pathway. Arrows are two-way because the pipeline did not curate directions.

reaction | equation | compartment | EC | gene rule | PMID
sedoheptulose-7-phosphate:D-glyceraldehyde-3-phosphate glycolaldehydetransferase | sedoheptulose 7-phosphate(2-) + 1-deoxy-1-imino-D-erythrose 4-phosphate <-> 3-amino-3-deoxy-D-fructose 6-phosphate + D-ribose 5-phosphate | intracellular | 2.2.1.-, 2.2.1.1 | VMUT_RS12495 [VMUT_1426] | -

Subsystem: Biosynthesis of ansamycins